Thiamine metabolism in Lactobacillus taiwanensis
Subsystem of Lactobacillus taiwanensis strain 111k (Tjmoutinho/Lactobacillus), a genome-scale metabolic model of Lactobacillus taiwanensis. It holds 6 reactions and 5 genes.
The model file names no subsystems; reactions are grouped by the subsystem or pathway that their identifiers have in BiGG, VMH, KEGG or MetaCyc, so a group may be only a fragment of its pathway.

reaction | equation | compartment | EC | gene rule | PMID
rxn00440_c: ATP:thiamine diphosphotransferase | ATP + Thiamin <=> AMP + TPP + H+ | cytosol | 2.7.6.2 | 508451_._19_._peg_._951 | -
rxn00438_c: ATP:thiamin-phosphate phosphotransferase | ATP + H+ + Thiamine phosphate <=> ADP + TPP | cytosol | 2.7.4.16 | 508451_._19_._peg_._727 | -
rxn01537_c: Thiamin hydrolase | H2O + Thiamin => H+ + Toxopyrimidine + 4-Methyl-5--2-hydroxyethyl-thiazole | cytosol | 3.5.99.2 | 508451_._19_._peg_._474 | -
rxn02484_c: ATP:4-amino-5-hydroxymethyl-2-methylpyrimidine 5-phosphotransferase | ATP + Toxopyrimidine <=> ADP + H+ + 4-Amino-5-phosphomethyl-2-methylpyrimidine | cytosol | 2.7.1.49 | 508451_._19_._peg_._1813 | -
rxn03108_c: ATP:4-amino-2-methyl-5-phosphomethylpyrimidine phosphotransferase | ATP + H+ + 4-Amino-5-phosphomethyl-2-methylpyrimidine <=> ADP + 4-Amino-2-methyl-5-diphosphomethylpyrimidine | cytosol | 2.7.4.7 | 508451_._19_._peg_._1813 | -
rxn03909_c: 1-Deoxy-D-xylulose-5-phosphate pyruvate-lyase (carboxylating) | Pyruvate + H+ + Glyceraldehyde3-phosphate => CO2 + 1-deoxy-D-xylulose5-phosphate | cytosol | 2.2.1.7 | 508451_._19_._peg_._149 | -

Genes: 508451_._19_._peg_._1813, 508451_._19_._peg_._951, 508451_._19_._peg_._474, 508451_._19_._peg_._149, 508451_._19_._peg_._727